One subsystem of SRR9206395.asm1 (Gibbons-Lab/2021_microbiome_course_data), a genome-scale metabolic model of an organism or community that the file does not name: 3 reactions and 3 genes.
The model file names no subsystems; reactions are grouped by the subsystem or pathway that their identifiers have in BiGG, VMH, KEGG or MetaCyc, so a group may be only a fragment of its pathway.

1. Dihydropyrimidinase (dihydrothymine), EC 3.5.2.2
   5,6-Dihydrothymine + H2O → 3-Ureidoisobutyrate + H+  (cytosol)
   Genes: k141_34_175

2. Dihydrouracil dehydrogenase (NADP), EC 1.3.1.2
   5,6-dihydrouracil + NADP+ ⇌ H+ + NADPH + Uracil  (cytosol)
   Genes: k141_19_121 or (k141_19_121 and k141_33_54)

3. Dihydrothymin dehydrogenase (NADP), EC 1.3.1.2
   5,6-Dihydrothymine + NADP+ ⇌ H+ + NADPH + Thymine  (cytosol)
   Genes: k141_19_121 or (k141_19_121 and k141_33_54)

Genes: k141_34_175, k141_19_121, k141_33_54

Subsystem: Pyrimidine catabolism